One subsystem of 1710.44 (emmamglass/ProbioticsAndWomensHealth), a genome-scale metabolic model of Cellulosimicrobium cellulans: 88 reactions and 127 genes.
The model file names no subsystems; reactions are grouped by the subsystem or pathway that their identifiers have in BiGG, VMH, KEGG or MetaCyc, so a group may be only a fragment of its pathway.
Gene identifiers with a prefix, such as cfm:BJL90_02685, appear to be sequence matches in KEGG and can belong to other species.

- H2O + ATP => Phosphate + ADP + H+ in the cytosol. 3.6.4.9-RXN (EC 3.6.1.15, 3.6.1.3, 3.6.1.5), encoded by cfm:BJL90_02685 or dge:Dgeo_2575 or scu:SCE1572_46935 or cet:B8281_00085 or rub:GBA63_18945 or rmg:Rhom172_2467 or cmq:B840_02390 or gps:C427_1952 or coh:EAV92_14570 or cet:B8281_01925 or mpal:BO218_15960 or mana:MAMMFC1_02834 or aaxa:NCTC10138_00241 or asj:AsACE_p100083 or pseb:EOK75_07170 or brx:BH708_02845 or lse:F1C12_13015 or aoz:HUE56_27505 or cet:B8281_02270.
- ATP => cAMP + PPi + H+ in the cytosol. Adenylate Cyclase, Nucleus (EC 4.6.1.1), encoded by bof:FQV39_14950 or oxy:HCG48_15465 or lss:NCTC12082_02769 or fri:FraEuI1c_6737 or emx:FKV68_21460 or fre:Franean1_6440 or mic:Mic7113_3581 or cet:B8281_09175 or rhl:LPU83_pLPU83d0820 or mmic:RN08_1798 or cet:B8281_16080 or ssan:NX02_18145 or sok:D0B54_20820 or mmas:MYMAC_004443 or noh:G5V57_28390 or aba:Acid345_2395 or same:SAMCFNEI73_pA0217 or ter:Tery_3412.
- H2O + cAMP => AMP + H+ in the cytosol. Adenosine 3',5'-Phosphate 5'-Nucleotidohydrolase, Nucleus (EC 3.1.4.17, 3.1.4.53), encoded by nfa:NFA_6820 or fsy:FsymDg_3445 or ccoh:SAMEA4530647_0482.
- GTP => cGMP + PPi + H+ in the cytosol. Guanylate Cyclase, Nucleus (EC 4.6.1.1, 4.6.1.2), encoded by bof:FQV39_14950 or oxy:HCG48_15465 or lss:NCTC12082_02769 or fri:FraEuI1c_6737 or emx:FKV68_21460 or fre:Franean1_6440 or mic:Mic7113_3581 or cet:B8281_09175 or rhl:LPU83_pLPU83d0820 or mmic:RN08_1798 or cet:B8281_16080 or ssan:NX02_18145 or sok:D0B54_20820 or mmas:MYMAC_004443 or noh:G5V57_28390 or aba:Acid345_2395 or same:SAMCFNEI73_pA0217 or ter:Tery_3412.
- H2O + AMP <=> alpha-D-Ribose 5-phosphate + Adenine in the cytosol. Amp Phosphoribohydrolase (EC 3.2.2.4), encoded by salk:FBQ74_13020.
- H2O + H+ + Adenine <=> NH3 + HYXN in the cytosol. Adenine aminohydrolase (EC 3.5.4.2), encoded by cet:B8281_10180.
- HYXN + H2O + NAD <=> NADH + H+ + XAN in the cytosol. Hypoxanthine:Nad+ Oxidoreductase (EC 1.17.1.4), encoded by god:GKZ92_08455 or fgi:OP10G_0674 or sxi:SXIM_02180.
- XAN + H2O + NAD <=> Urate + NADH + H+ in the cytosol. Xanthine Dehydrogenase (EC 1.1.1.204, 1.17.1.4), encoded by god:GKZ92_08455 or fgi:OP10G_0674 or sxi:SXIM_02180.
- H2O + O2 + Urate => H2O2 + 5-Hydroxyisourate in the cytosol. URATE-OXIDASE-RXN (EC 1.7.3.3), encoded by cet:B8281_09725.
- 5-Hydroxyisourate + H2O <=> H+ + 5-Hydroxy-2-oxo-4-ureido-2,5-dihydro-1H-imidazole-5-carboxylate in the cytosol. Hydroxyisourate Hydrolase (EC 3.5.2.17), encoded by cet:B8281_09720.
- 5-Hydroxy-2-oxo-4-ureido-2,5-dihydro-1H-imidazole-5-carboxylate + H+ => CO2 + Allantoin in the cytosol. Allantoin Synthetase (EC 4.1.1.-), encoded by cet:B8281_09715.
- PRPP + XAN => PPi + H+ + XMP in the cytosol. Xmp:Pyrophosphate Phosphoribosyltransferase (EC 2.4.2.22, 2.4.2.8), encoded by sulr:B649_10175 or cet:B8281_07230.
- H2O + NAD + IMP <=> XMP + NADH + H+ in the cytosol. IMP dehydrogenase (EC 1.1.1.205), encoded by cet:B8281_13900 or cet:B8281_17405 or rta:Rta_19700 or cet:B8281_17380.
- H2O + XMP => Xanthosine + Phosphate in the cytosol. Xanthosine 5'-Phosphate Phosphohydrolase (EC 3.1.3.5), encoded by fsl:EJO69_06995 or ido:I598_2022 or noo:FE634_19860 or bana:BARAN1_0251 or cet:B8281_10370 or cet:B8281_00680 or hnv:DDQ68_04195 or cet:B8281_00535 or ske:Sked_33530.
- H2O + Xanthosine <=> D-Ribose + XAN in the cytosol. RXN0-363 (EC 3.2.2.1, 3.2.2.8), encoded by cet:B8281_07820.
- XAN + Ribose 1-phosphate => Phosphate + Xanthosine in the cytosol. Xanthosine:Orthophosphate Ribosyltransferase (EC 2.4.2.-, 2.4.2.1), encoded by cet:B8281_16160.
- ATP + NH3 + XMP => PPi + AMP + 3 H+ + GMP in the cytosol. Gmp Synthetase (EC 6.3.4.1, 6.3.5.2), encoded by cceu:CBR64_04645 or cet:B8281_07540 or oek:FFI11_014165 or cet:B8281_17280.
- GMP + ATP + H+ <=> ADP + GDP in the cytosol. Guanylate Kinase (EC 2.7.4.8), encoded by cet:B8281_13360 or aac:Aaci_0066 or plak:A1s21155_03550.
- H2O + GMP <=> Guanosine + Phosphate in the cytosol. 5'-AMP nucleotidase (EC 3.1.3.5), encoded by fsl:EJO69_06995 or ido:I598_2022 or noo:FE634_19860 or bana:BARAN1_0251 or cet:B8281_10370 or cet:B8281_00680 or hnv:DDQ68_04195 or cet:B8281_00535 or ske:Sked_33530.
- H2O + Guanosine <=> Guanine + beta-D-Ribofuranose in the cytosol. Guanosine ribohydrolase (EC 3.2.2.1), encoded by cet:B8281_07820.
- Guanine + H2O + H+ => NH3 + XAN in the cytosol. Guanine Deaminase (EC 3.5.4.3), encoded by cet:B8281_16800 or bse:Bsel_0248 or rru:Rru_A0650.
- PRPP + Guanine => PPi + H+ + GMP in the cytosol. Diphosphate 5-Phospho-Alpha-D-Ribosyltransferase (EC 2.4.2.22, 2.4.2.7, 2.4.2.8), encoded by sulr:B649_10175 or cet:B8281_13595 or cet:B8281_07230 or syf:Synpcc7942_2454.
- Guanine + deoxyribose-1-phosphate => Phosphate + Deoxyguanosine in the cytosol. Deoxyguanosine:orthophosphate ribosyltransferase (EC 2.4.2.1, 2.4.2.4), encoded by cet:B8281_16160.
- dGTP + H2O <=> Triphosphate + Deoxyguanosine + H+ in the cytosol. dGTP triphosphohydrolase (EC 3.1.5.1), encoded by cet:B8281_10875.
- Guanine + Ribose 1-phosphate => Phosphate + Guanosine in the cytosol. Purine Nucleoside Phosphorylase (EC 2.4.2.1, 2.4.2.15), encoded by cet:B8281_16160.
- H2O + Inosine <=> HYXN + beta-D-Ribofuranose in the cytosol. Inosinase (EC 3.2.2.1, 3.2.2.2), encoded by cet:B8281_07820.
- HYXN + Ribose 1-phosphate => Phosphate + Inosine in the cytosol. Inosine:Phosphate Alpha-D-Ribosyltransferase (EC 2.4.2.1, 2.4.2.15), encoded by cet:B8281_16160.
- Adenosine + H2O + H+ <=> NH3 + Inosine in the cytosol. Adenosine Deaminase (EC 3.5.4.4), encoded by cet:B8281_16175 or cet:B8281_17840.
- H2O + IMP <=> Phosphate + Inosine in the cytosol. 5'-AMP nucleotidase (EC 3.1.3.5, 3.1.3.99), encoded by fsl:EJO69_06995 or ido:I598_2022 or noo:FE634_19860 or bana:BARAN1_0251 or cet:B8281_10370 or cet:B8281_00680 or hnv:DDQ68_04195 or cet:B8281_00535 or ske:Sked_33530.
- HYXN + deoxyribose-1-phosphate => Phosphate + Deoxyinosine in the cytosol. Deoxyinosine:orthophosphate ribosyltransferase (EC 2.4.2.1, 2.4.2.4), encoded by cet:B8281_16160.
- Deoxyadenosine + H2O + H+ <=> Deoxyinosine + NH3 in the cytosol. Deoxyadenosine Aminohydrolase (EC 3.5.4.4), encoded by cet:B8281_16175 or cet:B8281_17840.
- PRPP + HYXN => PPi + H+ + IMP in the cytosol. Hypoxanthine Phosphoribosyltransferase (EC 2.4.2.8), encoded by cet:B8281_07230.
- GTP + L-Aspartate + IMP => Adenylosuccinate + Phosphate + GDP + 2 H+ in the cytosol. ADENYLOSUCCINATE-SYNTHASE-RXN (EC 6.3.4.4), encoded by cet:B8281_01105.
- Adenylosuccinate <=> AMP + Fumarate in the cytosol. 6-N-(1,2-dicarboxyethyl)AMP AMP-lyase (EC 4.3.2.2), encoded by cet:B8281_02160.
- SAICAR <=> Fumarate + AICAR in the cytosol. 6-N-(1,2-Dicarboxyethyl)Amp Amp-Lyase (EC 4.3.2.2), encoded by cet:B8281_02160.
- 10-Formyltetrahydrofolate + AICAR <=> Tetrahydrofolate + FAICAR in the cytosol. 10-Formyltetrahydrofolate:5'-phosphoribosyl-5-amino-4- (EC 2.1.2.3), encoded by cet:B8281_17140.
- 10-Formyltetrahydrofolate + GAR <=> H+ + Tetrahydrofolate + N-Formyl-GAR in the cytosol. Phosphoribosylglycinamide Formyltransferase (EC 2.1.2.2), encoded by cet:B8281_17155.
- H2O + ATP + L-Glutamine + N-Formyl-GAR => 5'-Phosphoribosylformylglycinamidine + ADP + Phosphate + L-Glutamate + H+ in the cytosol. Phosphoribosylformylglycinamidine Synthase (EC 6.3.5.3), encoded by opr:Ocepr_0685.
- ATP + 5'-Phosphoribosylformylglycinamidine <=> ADP + Phosphate + H+ + AIR in the cytosol. Phosphoribosylformylglycinamidine Cyclo-Ligase (EC 6.3.3.1), encoded by cet:B8281_00645.
- AIR + ATP + H2CO3 => 5-phosphoribosyl-5-carboxyaminoimidazole + ADP + Phosphate + 2 H+ in the cytosol. 5-Amino-1-(5-Phospho-D-Ribosyl)Imidazole:Carbon-Dioxide Ligase (Adp-Forming) (EC 6.3.4.18), encoded by cet:B8281_08725.
- FAICAR => IMP + H2O in the cytosol. IMP 1,2-hydrolase (decyclizing) (EC 2.1.2.3, 3.5.4.10), encoded by cet:B8281_17140.
- H2O + Adenosine <=> Adenine + beta-D-Ribofuranose in the cytosol. N-Ribosyladenine Ribohydrolase (EC 3.2.2.1, 3.2.2.7), encoded by cet:B8281_07820.
- PRPP + Adenine => PPi + AMP + H+ in the cytosol. ADENPRIBOSYLTRAN-RXN (EC 2.4.2.7, 2.4.2.8), encoded by cet:B8281_13595 or cet:B8281_07230 or syf:Synpcc7942_2454.
- Phosphate + Adenosine <=> Adenine + Ribose 1-phosphate in the cytosol. Purine Nucleoside Phosphorylase (EC 2.4.2.1), encoded by cet:B8281_16160.
- Adenine + deoxyribose-1-phosphate => Phosphate + Deoxyadenosine in the cytosol. Deoxyadenosine:orthophosphate ribosyltransferase (EC 2.4.2.1), encoded by cet:B8281_16160.
- H2O + ATP + L-Glutamine + XMP => PPi + AMP + L-Glutamate + 3 H+ + GMP in the cytosol. GMP synthase (EC 6.3.5.2), encoded by cceu:CBR64_04645 or cet:B8281_07540 or oek:FFI11_014165 or cet:B8281_17280.
- APS + PPi => Sulfate + ATP in the cytosol. Sulfate Adenylyltransferase (EC 2.7.7.4), encoded by alus:STSP2_00020 or bra:BRADO1063 or bbt:BBta_6984 or xce:Xcel_0715 or cet:B8281_17240 or xau:Xaut_1400 or cet:B8281_17235 or mno:Mnod_1799 or gak:X907_0578.
- ATP + APS <=> 3-phosphoadenylylsulfate + ADP + H+ in the cytosol. Adenylylsulfate Kinase (EC 2.7.1.25), encoded by alus:STSP2_00020 or bra:BRADO1063 or bbt:BBta_6984 or xau:Xaut_1400 or gak:X907_0578.
- ATP + GTP <=> Guanosine 5'-triphosphate,3'-diphosphate + AMP + 2 H+ in the cytosol. Gtp Diphosphokinase (EC 2.7.6.5), encoded by cet:B8281_10565 or cet:B8281_13590.
- H2O + Guanosine 5'-triphosphate,3'-diphosphate => Guanosine 3',5'-bis(diphosphate) + Phosphate + H+ in the cytosol. Guanosine-5'-Triphosphate,3'-Diphosphate Pyrophosphatase (EC 3.6.1.11, 3.6.1.40), encoded by cet:B8281_08265 or cet:B8281_02200 or cig:E7741_11400.
- H2O + Guanosine 3',5'-bis(diphosphate) => PPi + GDP in the cytosol. Guanosine-3',5'-bis(diphosphate) 3'-pyrophosphohydrolase (EC 3.1.7.2), encoded by cet:B8281_13590.
- Ureidoglycine + H2O => NH3 + Ureidoglycolate in the cytosol. Ureidoglycine Aminohydrolase (EC 3.5.3.-, 3.5.3.26), encoded by cet:B8281_09750.
- Ureidoglycolate <=> Glyoxalate + Urea in the cytosol. Ureidoglycolase (EC 4.3.2.3), encoded by hmu:Hmuk_3412.
- H2O + L-Glutamine + PRPP => 5-Phosphoribosylamine + PPi + L-Glutamate + H+ in the cytosol. Glutamine Ribosylpyrophosphate 5-Phosphate Amidotransferase (EC 2.4.2.14), encoded by cet:B8281_00650.
- ATP + Glycine + 5-Phosphoribosylamine => ADP + Phosphate + H+ + GAR in the cytosol. Phosphoribosylglycinamide Synthetase (EC 6.3.4.13), encoded by cet:B8281_01100.
- H2O + AMP => Phosphate + Adenosine in the cytosol. 5'-Nucleotidase (EC 3.1.3.5), encoded by fsl:EJO69_06995 or ido:I598_2022 or noo:FE634_19860 or bana:BARAN1_0251 or cet:B8281_10370 or cet:B8281_00680 or hnv:DDQ68_04195 or cet:B8281_00535 or ske:Sked_33530.
- dAMP + H2O => Phosphate + Deoxyadenosine in the cytosol. 2'-Deoxyadenosine 5'-monophosphate phosphohydrolase (EC 3.1.3.5), encoded by fsl:EJO69_06995 or ido:I598_2022 or noo:FE634_19860 or bana:BARAN1_0251 or cet:B8281_10370 or cet:B8281_00680 or hnv:DDQ68_04195 or cet:B8281_00535 or ske:Sked_33530.
- H2O + GTP => PPi + 2 H+ + GMP in the cytosol. GTP diphosphohydrolase (diphosphate-forming) (EC 3.6.1.19, 3.6.1.8), encoded by gct:GC56T3_0826 or cet:B8281_15715 or cet:B8281_08245.
- XppppX + H2O => H+ + XMP + XTP in the cytosol. P1,P4-Bis(5'-nucleosyl)-tetraphosphate nucleotidohydrolase (EC 3.6.1.17), encoded by bih:BIP78_1315 or tth:TT_C1859.
- XTP + H2O => PPi + 2 H+ + XMP in the cytosol. XTP pyrophosphohydrolase (EC 3.6.1.-, 3.6.1.19, 3.6.1.66), encoded by gct:GC56T3_0826 or cet:B8281_15715 or cet:B8281_08245.
- GppppG + H2O => GTP + H+ + GMP in the cytosol. Bis(5'-Nucleosyl)-Tetraphosphatase (Asymmetrical) (EC 3.6.1.17), encoded by bih:BIP78_1315 or tth:TT_C1859.
- GDP + trdrd <=> H2O + dGDP + trdox in the cytosol. 2'-Deoxyguanosine 5'-diphosphate:oxidized-thioredoxin (EC 1.17.4.1), encoded by jpo:G7058_09485 or cet:B8281_09360 or pmad:BAY61_22100 or cet:B8281_09355.
- dGMP + ATP + H+ <=> dGDP + ADP in the cytosol. Dgmp Phosphotransferase (EC 2.7.4.12, 2.7.4.8), encoded by cet:B8281_13360 or aac:Aaci_0066 or plak:A1s21155_03550.
- Phosphoenolpyruvate + H+ + dGDP <=> Pyruvate + dGTP in the cytosol. dATP:pyruvate O2-phosphotransferase (EC 2.7.1.40), encoded by mlp:MLM_2537 or cet:B8281_12420.
- GDP + Phosphoenolpyruvate + H+ <=> Pyruvate + GTP in the cytosol. GTP:pyruvate 2-O-phosphotransferase (EC 2.7.1.40), encoded by mlp:MLM_2537 or cet:B8281_12420.
- Phosphoenolpyruvate + H+ + dADP <=> dATP + Pyruvate in the cytosol. dATP:pyruvate 2-O-phosphotransferase (EC 2.7.1.40), encoded by mlp:MLM_2537 or cet:B8281_12420.
- ATP + dADP <=> ADP + dATP in the cytosol. Dadp Phosphotransferase (EC 2.7.4.6), encoded by cet:B8281_15115.
- H2O + dGTP => PPi + 2 H+ + dGMP in the cytosol. 2'-Deoxyguanosine 5'-triphosphate diphosphohydrolase (EC 3.6.1.-, 3.6.1.19), encoded by gct:GC56T3_0826 or cet:B8281_15715 or cet:B8281_08245.
- H2O + dGMP => Deoxyguanosine + Phosphate in the cytosol. 2'-Deoxyguanosine 5'-monophosphate phosphohydrolase (EC 3.1.3.5), encoded by fsl:EJO69_06995 or ido:I598_2022 or noo:FE634_19860 or bana:BARAN1_0251 or cet:B8281_10370 or cet:B8281_00680 or hnv:DDQ68_04195 or cet:B8281_00535 or ske:Sked_33530.
- ATP + dGDP <=> ADP + dGTP in the cytosol. Dgdp Phosphotransferase (EC 2.7.4.6), encoded by cet:B8281_15115.
- ADP + trdrd <=> dADP + H2O + trdox in the cytosol. 2'-Deoxyadenosine 5'-diphosphate:oxidized-thioredoxin (EC 1.17.4.1), encoded by jpo:G7058_09485 or cet:B8281_09360 or pmad:BAY61_22100 or cet:B8281_09355.
- ATP + H+ + dAMP <=> ADP + dADP in the cytosol. Atp:Damp Phosphotransferase (EC 2.7.4.11, 2.7.4.3), encoded by cet:B8281_17605.
- 5-Amino-4-imidazolecarboxyamide + PRPP => AICAR + PPi + H+ in the cytosol. 1-(5'-Phosphoribosyl)-5-Amino-4-Imidazolecarboxamide:Pyrophosphate Phosphoribosyltransferase (EC 2.4.2.7), encoded by cet:B8281_13595 or syf:Synpcc7942_2454.
- ATP + AMP + H+ <=> 2 ADP in the cytosol. Adenylokinase (EC 2.7.4.3), encoded by cet:B8281_17605.
- 5'-Phosphoribosyl-4-carboxy-5-aminoimidazole + ATP + L-Aspartate => ADP + Phosphate + 2 H+ + SAICAR in the cytosol. Phosphoribosylaminoimidazole-Succinocarboxamide Synthetase (EC 6.3.2.6), encoded by cet:B8281_01085 or pra:PALO_01055.
- (S)-(+)-allantoin + H2O => Allantoate + H+ in the cytosol. Allantoinase (EC 3.5.2.5), encoded by cet:B8281_09775.
- ATP + APS => Sulfate + H+ + AppppA in the cytosol. APS:ATP adenylyltransferase (EC 2.7.7.53), encoded by cet:B8281_13675 or noy:EXE57_16890.
- AppppA + H2O <=> ATP + AMP + H+ in the cytosol. P1,P4-Bis(5'-Adenosyl)-Tetraphosphate Adenylohydrolase (EC 3.6.1.17, 3.6.1.61), encoded by bih:BIP78_1315 or tth:TT_C1859 or tco:Theco_2395.
- H2O + AppppA <=> 2 ADP in the cytosol. Bis(5'-Nucleosyl)-Tetraphosphatase (Symmetrical) (EC 3.6.1.41), encoded by bha:BH2845.
- ATP + ADP => Phosphate + H+ + AppppA in the cytosol. ADP:ATP adenylyltransferase (EC 2.7.7.53), encoded by cet:B8281_13675 or noy:EXE57_16890.
- ADPribose + H2O => AMP + 2 H+ + ribose-5-phosphate in the cytosol. Adp-Ribose Pyrophosphatase (EC 3.6.1.-, 3.6.1.13, 3.6.1.21), encoded by mta:Moth_1504.
- 5'-Phosphoribosyl-4-carboxy-5-aminoimidazole => H+ + 5-phosphoribosyl-5-carboxyaminoimidazole in the cytosol. 5-carboxyamino-1-(5-phospho-D-ribosyl)imidazole carboxymutase (EC 5.4.99.18), encoded by cet:B8281_08730.
- ATP + IDP <=> ADP + ITP in the cytosol. ATP:IDP phosphotransferase (EC 2.7.4.6), encoded by cet:B8281_15115.
- ITP + H2O => PPi + 2 H+ + IMP in the cytosol. Inosine 5'-triphosphate pyrophosphohydrolase (EC 3.6.1.-, 3.6.1.19, 3.6.1.8), encoded by gct:GC56T3_0826 or cet:B8281_15715 or cet:B8281_08245.
- =>. ATP:ADP phosphatransferase, encoded by cet:B8281_15115. Closed in the default model.
- ATP + GDP <=> ADP + GTP in the cytosol. Gdp Phosphotransferase (EC 2.7.4.6), encoded by cet:B8281_15115.
- dIDP + ATP <=> dITP + ADP in the cytosol. Atp:Didp Phosphotransferase (EC 2.7.4.6), encoded by cet:B8281_15115.
- dITP + H2O => dIMP + PPi + 2 H+ in the cytosol. 2'-Deoxyinosine-5'-triphosphate pyrophosphohydrolase (EC 3.6.1.-, 3.6.1.19), encoded by gct:GC56T3_0826 or cet:B8281_15715 or cet:B8281_08245.

Genes: cet:B8281_09715, cfm:BJL90_02685, dge:Dgeo_2575, scu:SCE1572_46935, cet:B8281_00085, rub:GBA63_18945, rmg:Rhom172_2467, cmq:B840_02390, gps:C427_1952, coh:EAV92_14570, cet:B8281_01925, mpal:BO218_15960, mana:MAMMFC1_02834, aaxa:NCTC10138_00241, asj:AsACE_p100083, pseb:EOK75_07170, brx:BH708_02845, lse:F1C12_13015, aoz:HUE56_27505, cet:B8281_02270, hmu:Hmuk_3412, bof:FQV39_14950, oxy:HCG48_15465, lss:NCTC12082_02769, fri:FraEuI1c_6737, emx:FKV68_21460, fre:Franean1_6440, mic:Mic7113_3581, cet:B8281_09175, rhl:LPU83_pLPU83d0820, mmic:RN08_1798, cet:B8281_16080, ssan:NX02_18145, sok:D0B54_20820, mmas:MYMAC_004443, noh:G5V57_28390, aba:Acid345_2395, same:SAMCFNEI73_pA0217, ter:Tery_3412, cet:B8281_17140, salk:FBQ74_13020, cet:B8281_16175, cet:B8281_17840, alus:STSP2_00020, bra:BRADO1063, bbt:BBta_6984, xce:Xcel_0715, cet:B8281_17240, xau:Xaut_1400, cet:B8281_17235, mno:Mnod_1799, gak:X907_0578, cet:B8281_13900, cet:B8281_17405, rta:Rta_19700, cet:B8281_17380, god:GKZ92_08455, fgi:OP10G_0674, sxi:SXIM_02180, cet:B8281_10565, cet:B8281_13590, cet:B8281_10180, cet:B8281_09750, cet:B8281_08265, cet:B8281_02200, cig:E7741_11400, cet:B8281_00650, cet:B8281_13360, aac:Aaci_0066, plak:A1s21155_03550, cet:B8281_16800, bse:Bsel_0248, rru:Rru_A0650, fsl:EJO69_06995, ido:I598_2022, noo:FE634_19860, bana:BARAN1_0251, cet:B8281_10370, cet:B8281_00680, hnv:DDQ68_04195, cet:B8281_00535, ske:Sked_33530, nfa:NFA_6820, fsy:FsymDg_3445, ccoh:SAMEA4530647_0482, cet:B8281_10875, cceu:CBR64_04645, cet:B8281_07540, oek:FFI11_014165, cet:B8281_17280, cet:B8281_09720, gct:GC56T3_0826, cet:B8281_15715, cet:B8281_08245, bih:BIP78_1315, tth:TT_C1859, tco:Theco_2395, cet:B8281_17155, jpo:G7058_09485, cet:B8281_09360, pmad:BAY61_22100, cet:B8281_09355, mlp:MLM_2537, cet:B8281_12420, cet:B8281_08725, sulr:B649_10175, cet:B8281_07230, cet:B8281_13595, syf:Synpcc7942_2454, cet:B8281_01105, cet:B8281_02160, opr:Ocepr_0685, bha:BH2845, cet:B8281_17605, cet:B8281_01085, pra:PALO_01055, cet:B8281_07820, cet:B8281_09725, cet:B8281_09775, cet:B8281_13675, noy:EXE57_16890, mta:Moth_1504, cet:B8281_16160, cet:B8281_08730, cet:B8281_00645, cet:B8281_01100, cet:B8281_15115

Subsystem: Purine metabolism